Cysteine and methionine metabolism in Lactobacillus acetotolerans
Subsystem of Lactobacillus acetotolerans strain UBA5470 (Tjmoutinho/Lactobacillus), a genome-scale metabolic model of Lactobacillus acetotolerans. It holds 3 reactions and 5 genes.
The model file names no subsystems; reactions are grouped by the subsystem or pathway that their identifiers have in BiGG, VMH, KEGG or MetaCyc, so a group may be only a fragment of its pathway.

reaction | equation | compartment | EC | gene rule | PMID
ATP:L-methionine S-adenosyltransferase | H2O + ATP + L-Methionine → Phosphate + PPi + S-Adenosyl-L-methionine + H+ | cytosol | 2.5.1.6 | 1600_._26_._peg_._1251 | -
ATP:S5-methyl-5-thio-D-ribose 1-phosphotransferase | ATP + 5-Methylthio-D-ribose ⇌ ADP + H+ + methylthioribose-1-phosphate | cytosol | 2.7.1.100 | 1600_._26_._peg_._767 | -
3-Mercaptolactate:NAD+ oxidoreductase | NAD + 3-Mercaptolactate ⇌ NADH + H+ + Mercaptopyruvate | cytosol | 1.1.1.27 | 1600_._26_._peg_._1105 or 1600_._26_._peg_._288 or 1600_._26_._peg_._571 | -